AGORA2 Escherichia coli MP021017 11: Nucleotide sugar metabolism
Organism: Escherichia coli MP021017 11
6 reactions and 16 genes.

reaction | equation | compartment | EC | gene rule | PMID
GTP:alpha-D-glucose-1-phosphate guanylyltransferase | D-Glucose 1-phosphate + GTP + H+ -> GDP-glucose + Diphosphate | cytosol | - | WP_001408862.1 or ECMP02101711_RS18220 | -
CDP-3,6-dideoxy-D-glucose 2-epimerase | CDP-3,6-dideoxy-D-glucose <-> CDP-3,6-dideoxy-D-mannose | cytosol | - | WP_001411839.1 or ECMP02101711_RS03275 | -
ADP:glucose-1-phosphate adenylyltransferase | ADP + D-Glucose 1-phosphate + H+ <-> ADP alpha-D-glucoside(2-) + phosphate | cytosol | - | WP_001090361.1 | -
Glucose-1-Phosphate Thymidylyltransferase | dTTP + D-Glucose 1-phosphate + H+ -> dTDP-glucose(2-) + Diphosphate | cytosol | 2.7.7.24 | ECMP02101711_RS20950 or WP_001686538.1 or ECMP02101711_RS12330 or ECMP02101711_RS03260 | -
DTDPglucose 4, 6-Dehydratase | dTDP-glucose(2-) -> dTDP-4-dehydro-6-deoxy-alpha-D-glucose(2-) + H2O | cytosol | 4.2.1.46 | ECMP02101711_RS12325 or ECMP02101711_RS03265 or ECMP02101711_RS12390 or WP_001226588.1 or WP_001410419.1 | -
ATP:D-ribose-5-phosphate 1-phosphotransferase | ATP + alpha-D-Ribose 5-phosphate <-> ADP + H+ + D-Ribose 1,5-bisphosphate | cytosol | - | WP_001684856.1 or ECMP02101711_RS16595 | -